28131.19 (emmamglass/ProbioticsAndWomensHealth): One carbon pool by folate
Organism: Prevotella intermedia
15 reactions and 10 genes.
The model file names no subsystems; reactions are grouped by the subsystem or pathway that their identifiers have in BiGG, VMH, KEGG or MetaCyc, so a group may be only a fragment of its pathway.
Identifiers like lpil:LIP_0154 are KEGG genes, often of other species, which seem to stand in for this genome's matching genes.

1. 5-Formyltetrahydrofolate Cyclo-Ligase (rxn32228_c), EC 6.3.3.2
   5-Formyltetrahydrofolate + ATP → 5-10-Methenyltetrahydrofolate + ADP + Phosphate  (cytosol)
   Genes: lpil:LIP_0154 or pit:PIN17_A1311

2. 5-Formiminotetrahydrofolate ammonia-lyase (cyclizing) (rxn01654_c), EC 4.3.1.4
   5-Formiminotetrahydrofolate + 2 H+ ⇌ NH3 + 5-10-Methenyltetrahydrofolate  (cytosol)
   Genes: pit:PIN17_A1822

3. Methenyltetrahydrofolate Cyclohydrolase (rxn35246_c), EC 3.5.4.9
   H+ + 10-Formyltetrahydrofolate ⇌ H2O + 5-10-Methenyltetrahydrofolate  (cytosol)
   Genes: pit:PIN17_A1367

4. Methylenetetrahydrofolate Dehydrogenase (Nadp+) (rxn32777_c), EC 1.5.1.5
   NADPH + 5-10-Methenyltetrahydrofolate ⇌ NADP + 5-10-Methylenetetrahydrofolate  (cytosol)
   Genes: pit:PIN17_A1367

5. N2-Formyl-N1-(5-phospho-D-ribosyl)glycinamide formyltransferase (rxn35343_c), EC 2.1.2.2
   2 H+ + Tetrahydrofolate + N-Formyl-GAR ⇌ GAR + H2O + 5-10-Methenyltetrahydrofolate  (cytosol)
   Genes: pit:PIN17_A1124

6. 5-Formyltetrahydrofolate:L-glutamate N-formiminotransferase (rxn02283_c), EC 2.1.2.5
   L-Glutamate + 5-Formyltetrahydrofolate → N-Formyl-L-glutamate + H+ + Tetrahydrofolate  (cytosol)
   Genes: pit:PIN17_A1822

7. Formate--Tetrahydrofolate Ligase (rxn31923_c), EC 6.3.4.3
   ATP + Formate + Tetrahydrofolate ⇌ ADP + 10-Formyltetrahydrofolate + Phosphate  (cytosol)
   Genes: pit:PIN17_A0100

8. 10-Formyltetrahydrofolate:L-methionyl-tRNA N-formyltransferase (rxn30128_c), EC 2.1.2.9
   L-Methionyl-tRNA + 10-Formyltetrahydrofolate ⇌ N-Formylmethionyl-tRNA + H+ + Tetrahydrofolate  (cytosol)
   Genes: thef:E1B22_08265 or pit:PIN17_A1564

9. 5,6,7,8-Tetrahydrofolate:Nadp+ Oxidoreductase (rxn12649_c), EC 1.5.1.3
   Folate + 2 NADPH + 2 H+ ⇌ 2 NADP + Tetrahydrofolate  (cytosol)
   Genes: pit:PIN17_A1506

10. 5,6,7,8-tetrahydrofolate:NADP+ oxidoreductase (rxn30104_c), EC 1.5.1.3
   NADP + Tetrahydrofolate ⇌ NADPH + H+ + Dihydrofolate  (cytosol)
   Genes: pit:PIN17_A1506

11. Dihydrofolate:NAD+ oxidoreductase (rxn01601_c), EC 1.5.1.3
   NAD + Dihydrofolate ⇌ NADH + H+ + Folate  (cytosol)
   Genes: pit:PIN17_A1506

12. 5,6,7,8-Tetrahydrofolate:NAD+ oxidoreductase (rxn14120_c), EC 1.5.1.3
   2 NAD + Tetrahydrofolate ⇌ 2 NADH + 2 H+ + Folate  (cytosol)
   Genes: pit:PIN17_A1506

13. Dihydrofolate:NADP+ oxidoreductase (rxn01602_c), EC 1.5.1.3
   NADP + Dihydrofolate ⇌ NADPH + H+ + Folate  (cytosol)
   Genes: pit:PIN17_A1506

14. 5,6,7,8-Tetrahydrofolate:NAD+ oxidoreductase (rxn32434_c), EC 1.5.1.3
   NADH + H+ + Dihydrofolate ⇌ NAD + Tetrahydrofolate  (cytosol)
   Genes: pit:PIN17_A1506

15. RXN-6321 (rxn24149_c), EC 2.1.2.10
   H+ + 5-Formyltetrahydrofolate → H2O + 5-10-Methenyltetrahydrofolate  (cytosol)
   Genes: pit:PIN17_A1426

Genes: pit:PIN17_A0100, lpil:LIP_0154, pit:PIN17_A1311, pit:PIN17_A1822, pit:PIN17_A1367, pit:PIN17_A1124, thef:E1B22_08265, pit:PIN17_A1564, pit:PIN17_A1506, pit:PIN17_A1426